ASN transport in Acinetobacter baumannii strain 980514.3
Subsystem of iCN718 strain model 980514.3, a genome-scale metabolic model of Acinetobacter baumannii strain 980514.3. It holds 3 reactions.

reaction | equation | compartment | EC | gene rule | PMID
ASNt2r: L asparagine reversible transport via proton symport | L-Asparagine [extracellular space] + H+ [extracellular space] -> L-Asparagine [cytosol] + H+ [cytosol] | several | - | - | -
ASNabc: L-asparagine transport via ABC system | L-Asparagine [extracellular space] + ATP C10H12N5O13P3 [cytosol] + H2O [cytosol] -> ADP C10H12N5O10P2 [cytosol] + L-Asparagine [cytosol] + H+ [cytosol] + Phosphate [cytosol] | several | - | - | -
ASNt4: L-asparagine transport in via sodium symport | L-Asparagine [extracellular space] + Sodium [extracellular space] -> L-Asparagine [cytosol] + Sodium [cytosol] | several | - | - | -